Path2Models BMID000000142797: Histidine metabolism
Organism: Pectobacterium sp. (strain SCC3193)
15 reactions and 13 genes.
The model assigns no subsystems; reactions are grouped by the KEGG pathway of their KEGG reaction, so a group may be only a fragment of its pathway. Arrows are two-way because the pipeline did not curate directions.

1. 4-imidazolone-5-propanoate amidohydrolase (MNXR55662_i), EC 3.5.2.7
   H(+) + H2O + 4-Imidazolone-5-propanoate ⇌ H(+) + N-formimidoyl-L-glutamate(1-)  (intracellular)
   Genes: W5S_4737
   KEGG R02288

2. N-Formimino-L-glutamate formiminohydrolase (MNXR33152_i), EC 3.5.3.8
   H2O + N-formimidoyl-L-glutamate(1-) ⇌ formamide + L-glutamate  (intracellular)
   Genes: W5S_4736
   KEGG R02285

3. 5-Amino-2-oxopentanoate:2-oxoglutarate aminotransferase (MNXR31722_i), EC 2.6.1.9
   3-(imidazol-4-yl)-2-oxopropyl phosphate(2-) + L-glutamate ⇌ L-histidinol phosphate(1-) + 2-oxoglutarate  (intracellular)
   Genes: W5S_1956 or W5S_2296
   KEGG R03243

4. L-Histidinol-phosphate phosphohydrolase (MNXR2969_i), EC 3.1.3.15
   L-histidinol(1+) + phosphate ⇌ L-histidinol phosphate(1-) + H2O  (intracellular)
   Genes: W5S_1955
   KEGG R03013

5. R04558 (MNXR31741_i), EC 2.4.2.-, 4.1.3.-
   H(+) + D-erythro-1-(imidazol-4-yl)glycerol 3-phosphate(2-) + 5-amino-1-(5-phospho-D-ribosyl)imidazole-4-carboxamide(2-) + L-glutamate ⇌ 5-[(5-phospho-1-deoxy-D-ribulos-1-ylimino)methylamino]-1-(5-phospho-D-ribosyl)imidazole-4-carboxamide + L-glutamine zwitterion  (intracellular)
   Genes: W5S_1952 or W5S_1954
   KEGG R04558

6. N-(5'-Phospho-D-ribosylformimino)-5-amino-1- (5''-phospho-D-ribosyl)-4-imidazolecarboxamide ketol-isomerase (MNXR4439_i), EC 5.3.1.16
   1-(5-phospho-D-ribosyl)-5-[(5-phospho-D-ribosylamino)methylideneamino]imidazole-4-carboxamide(4-) ⇌ 5-[(5-phospho-1-deoxy-D-ribulos-1-ylimino)methylamino]-1-(5-phospho-D-ribosyl)imidazole-4-carboxamide  (intracellular)
   Genes: W5S_1953
   KEGG R04640

7. 5-Formiminotetrahydrofolate:L-glutamate N-formiminotransferase (MNXR32839_i), EC 2.1.2.5, 4.3.1.4
   L-glutamate + 5-formimidoyltetrahydrofolate(2-) ⇌ N-formimidoyl-L-glutamate(1-) + (6S)-5,6,7,8-tetrahydrofolate  (intracellular)
   Genes: W5S_4736
   KEGG R02287

8. 4,5-Dihydro-4-oxo-5-imidazolepropanoate hydro-lyase (MNXR56038_i), EC 4.2.1.49
   H(+) + 4-Imidazolone-5-propanoate ⇌ H(+) + H2O + trans-urocanate  (intracellular)
   Genes: W5S_4738
   KEGG R02914

9. L-histidine ammonia-lyase (urocanate-forming) (MNXR2963_i), EC 4.3.1.3
   NH4(+) + trans-urocanate ⇌ L-histidine zwitterion  (intracellular)
   Genes: W5S_4743
   KEGG R01168

10. L-histidinal:NAD+ oxidoreductase (MNXR59227_i), EC 1.1.1.23
   H2O + L-histidinal + NAD(+) ⇌ 2 H(+) + NADH(2-) + L-histidine zwitterion  (intracellular)
   Genes: W5S_1957
   KEGG R01163

11. L-Histidinol:NAD+ oxidoreductase (MNXR58251_i), EC 1.1.1.23
   H(+) + NADH(2-) + L-histidinal ⇌ L-histidinol(1+) + NAD(+)  (intracellular)
   Genes: W5S_1957
   KEGG R03012

12. 1-(5-phospho-D-ribosyl)-ATP:diphosphate phospho-alpha-D-ribosyl-transferase (MNXR55088_i), EC 2.4.2.17
   ATP + 5-phosphoribosyl diphosphate ⇌ diphosphate(3-) + 1-(5-phospho-D-ribosyl)-ATP  (intracellular)
   Genes: W5S_1958
   KEGG R01071

13. Phosphoribosyl-ATP pyrophosphohydrolase (MNXR4426_i), EC 3.6.1.31
   H(+) + diphosphate(3-) + 1-(5-phosphoribosyl)-5'-AMP ⇌ 1-(5-phospho-D-ribosyl)-ATP + H2O  (intracellular)
   Genes: W5S_1951
   KEGG R04035

14. D-erythro-1-(Imidazol-4-yl)glycerol 3-phosphate hydro-lyase (MNXR3090_i), EC 4.2.1.19
   3-(imidazol-4-yl)-2-oxopropyl phosphate(2-) + H2O ⇌ D-erythro-1-(imidazol-4-yl)glycerol 3-phosphate(2-)  (intracellular)
   Genes: W5S_1955
   KEGG R03457

15. 1-(5-phospho-D-ribosyl)-AMP 1,6-hydrolase (MNXR4424_i), EC 3.5.4.19
   1-(5-phospho-D-ribosyl)-5-[(5-phospho-D-ribosylamino)methylideneamino]imidazole-4-carboxamide(4-) ⇌ 1-(5-phosphoribosyl)-5'-AMP + H2O  (intracellular)
   Genes: W5S_1951
   KEGG R04037

Genes: W5S_4736, W5S_4737, W5S_4738, W5S_4743, W5S_1958, W5S_1957, W5S_1955, W5S_1956, W5S_2296, W5S_1953, W5S_1951, W5S_1952, W5S_1954